AGORA2 Escherichia coli BW25113: Cholesterol metabolism
Organism: Escherichia coli BW25113
4 reactions and 3 genes.

reaction | equation | compartment | EC | gene rule | PMID
Dimethylallyltranstransferase | Dimethylallyl diphosphate + Isopentenyl diphosphate -> Geranyl diphosphate + Diphosphate | cytosol | 2.5.1.1 | unknown gene and BW25113_RS02180 and BW25113_RS16520 and unknown gene | -
Geranyltranstransferase | Geranyl diphosphate + Isopentenyl diphosphate -> Farnesyl diphosphate + Diphosphate | cytosol | 2.5.1.10 | unknown gene and BW25113_RS16520 and BW25113_RS02180 and unknown gene | -
Farnesyltranstransferase | Farnesyl diphosphate + Isopentenyl diphosphate -> 2-trans,6-trans,10-trans-geranylgeranyl diphosphate(3-) + Diphosphate | cytosol | 2.5.1.29 | BW25113_RS16520 | -
Farnesyltranstransferase (Trans, Trans, Cis-Geranylgeranyl Diphosphate-Generating) | Farnesyl diphosphate + Isopentenyl diphosphate -> Diphosphate + trans,trans,cis-Geranylgeranyl diphosphate | cytosol | 2.5.1.- | BW25113_RS00870 | -

Genes: BW25113_RS02180, BW25113_RS16520, BW25113_RS00870